Inorganic Ion Transport and Metabolism in Corynebacterium glutamicum ATCC 13032
Subsystem of smoment_iCW773 (sulheim/metabolite-release), a genome-scale metabolic model of Corynebacterium glutamicum ATCC 13032. It holds 24 reactions and 16 genes.
The model file names no subsystems; reactions are grouped by the subsystem or pathway that their identifiers have in BiGG, VMH, KEGG or MetaCyc, so a group may be only a fragment of its pathway.

1. calcium (Ca+2) transport out via proton antiport (CA2t3pp)
   Calcium [cytosol] + H+ [extracellular space] + 1.38734e-06 Pseudo-metabolite representing the preotein pool [cytosol] -> Calcium [extracellular space] + H+ [cytosol]
   Genes: CGL_RS05400 [Cgl1082]

2. Cobalt (Co+2) ABC transporter (COBALT2abcpp)
   ATP [cytosol] + Co2+ [extracellular space] + H2O [cytosol] + 1.58655e-06 Pseudo-metabolite representing the preotein pool [cytosol] -> ADP [cytosol] + Co2+ [cytosol] + H+ [cytosol] + Phosphate [cytosol]
   Genes: CGL_RS00340 [Cgl0061]

3. cobalt transport in via permease (no H+) (COBALT2tpp)
   Co2+ [extracellular space] + 1.01709e-06 Pseudo-metabolite representing the preotein pool [cytosol] -> Co2+ [cytosol]
   Genes: Cgl1434

4. FMNH2-dependent monooxygenase (FDMO), EC 1.14.14.5
   Reduced FMN + Isethionic acid + O2 + 1.33464e-06 Pseudo-metabolite representing the preotein pool -> FMN + Glycolaldehyde + H2O + H+ + Sulfite  (cytosol)
   Genes: CGL_RS14640 [Cgl2944]

5. ferroxidase (FEROpp), EC 1.16.3.1
   4 Fe2+ + 4 H+ + O2 + 0.0256174 Pseudo-metabolite representing the preotein pool -> 4 Fe3+ + 2 H2O  (cytosol)
   Genes: CGL_RS12550 [Cgl2526]

6. Magnesium (Mg+2) ABC transporter (ubtake) (MG2uabcpp), EC 3.6.3.2
   ATP [cytosol] + H2O [cytosol] + magnesium [extracellular space] -> ADP [cytosol] + H+ [cytosol] + magnesium [cytosol] + Phosphate [cytosol]

7. manganese transport in via permease (no H+) (MN2tpp)
   Mn2+ [extracellular space] + 1.01709e-06 Pseudo-metabolite representing the preotein pool [cytosol] -> Mn2+ [cytosol]
   Genes: Cgl1434

8. sodium transport out via proton antiport (NAt3pp)
   H+ [extracellular space] + Sodium [cytosol] + 1.30427e-06 Pseudo-metabolite representing the preotein pool [cytosol] -> H+ [cytosol] + Sodium [extracellular space]
   Genes: CGL_RS06270 [Cgl1258]

9. nickel (+2) transport in via permease (no H+) (NI2tpp)
   nickel [extracellular space] -> nickel [cytosol]

10. nickel transport via ABC system (uptake) (NI2uabcpp), EC 3.6.3.24
   ATP [cytosol] + H2O [cytosol] + nickel [extracellular space] -> ADP [cytosol] + H+ [cytosol] + nickel [cytosol] + Phosphate [cytosol]

11. o2 transport via diffusion (O2tpp)
   O2 [extracellular space] -> O2 [cytosol]

12. phosphate reversible transport via symport (PIt2rpp)
   H+ [extracellular space] + Phosphate [extracellular space] + 1.65047e-06 Pseudo-metabolite representing the preotein pool [cytosol] -> H+ [cytosol] + Phosphate [cytosol]
   Genes: CGL_RS02340 [Cgl0460]

13. phosphate transport via ABC system (uptake) (PIuabcpp), EC 3.6.3.27
   ATP [cytosol] + H2O [cytosol] + Phosphate [extracellular space] + 5.08508e-06 Pseudo-metabolite representing the preotein pool [cytosol] -> ADP [cytosol] + H+ [cytosol] + 2 Phosphate [cytosol]
   Genes: pstS [Cgl2575] and pstB [Cgl2572] and pstA [Cgl2573] and Cgl2574

14. sulfate transport via ABC system (SULabcpp), EC 3.6.3.25
   ATP [cytosol] + H2O [cytosol] + Sulfate [extracellular space] + 2.01071e-06 Pseudo-metabolite representing the preotein pool [cytosol] -> ADP [cytosol] + H+ [cytosol] + Phosphate [cytosol] + Sulfate [cytosol]
   Genes: Cgl0213 and modA [Cgl0214]

15. cadmium (+2) transport in via permease (no H+) (CD2tpp)
   Cadmium [extracellular space] + 1.01709e-06 Pseudo-metabolite representing the preotein pool [cytosol] -> Cadmium [cytosol]
   Genes: Cgl1434

16. copper transport in via permease (no H+) (CU2tpp)
   Cu2+ [extracellular space] + 2.97774e-06 Pseudo-metabolite representing the preotein pool [cytosol] -> Cu2+ [cytosol]
   Genes: CGL_RS01980 [Cgl0386]

17. chloride transport out via proton antiport (2:1) (CLt3_2pp)
   2 Chloride [extracellular space] -> 2 Chloride [cytosol] + H+ [cytosol]

18. potassium transport in via proton symport (Kt2pp)
   H+ [extracellular space] + potassium [extracellular space] + 2.57644e-06 Pseudo-metabolite representing the preotein pool [cytosol] -> H+ [cytosol] + potassium [cytosol]
   Genes: Cgl0712

19. potassium transport out via proton antiport (Kt3pp)
   H+ [extracellular space] + potassium [cytosol] + 2.57644e-06 Pseudo-metabolite representing the preotein pool [cytosol] -> H+ [cytosol] + potassium [extracellular space]
   Genes: Cgl0712

20. nitrite transport in via proton symport, reversible (NO2t2rpp)
   H+ [extracellular space] + Nitrite [extracellular space] -> H+ [cytosol] + Nitrite [cytosol]

21. nitrate transport in via nitrite antiport (NO3t7pp)
   Nitrite [cytosol] + Nitrate [extracellular space] + 1.8337e-06 Pseudo-metabolite representing the preotein pool [cytosol] -> Nitrite [extracellular space] + Nitrate [cytosol]
   Genes: Cgl1190

22. zinc (Zn+2) transport out via proton antiport (ZN2t3pp)
   H+ [extracellular space] + Zinc [cytosol] + 1.01709e-06 Pseudo-metabolite representing the preotein pool [cytosol] -> H+ [cytosol] + Zinc [extracellular space]
   Genes: Cgl1434

23. zinc transport in via permease (no H+) (ZN2tpp)
   Zinc [extracellular space] -> Zinc [cytosol]

24. zinc (Zn+2) transport via ABC system (ZNabcpp), EC 3.6.3.5
   ATP [cytosol] + H2O [cytosol] + Zinc [extracellular space] -> ADP [cytosol] + H+ [cytosol] + Phosphate [cytosol] + Zinc [cytosol]